KBase model GCF_001578185.1: Tryptophan metabolism
Organism: Peribacillus simplex
7 reactions and 7 genes.
The model file names no subsystems; reactions are grouped by the subsystem or pathway that their identifiers have in BiGG, VMH, KEGG or MetaCyc, so a group may be only a fragment of its pathway.

reaction | equation | compartment | EC | gene rule | PMID
L-Tryptophan:oxygen 2-oxidoreductase(decarboxylating) | O2 + L-Tryptophan -> H2O + CO2 + Indole-3-acetamide | cytosol | 1.13.12.3 | UP17_RS11060 | -
Indole-3-acetamide amidohydrolase | H2O + Indole-3-acetamide -> NH3 + Indoleacetate | cytosol | 3.5.1.4 | UP17_RS14180 | -
3-Hydroxy-L-kynurenine hydrolase | H2O + 3-Hydroxy-L-kynurenine -> L-Alanine + H+ + 3-Hydroxyanthranilate | cytosol | 3.7.1.3 | UP17_RS19400 | -
3-Hydroxyanthranilate:oxygen 3,4-oxidoreductase (decyclizing) | O2 + 3-Hydroxyanthranilate -> H+ + 2-Amino-3-carboxymuconate semialdehyde | cytosol | 1.13.11.6 | UP17_RS10475 | -
rxn02989 | 2-Amino-3-carboxymuconate semialdehyde -> H2O + Quinolinate | cytosol | - | UP17_RS10475 | -
L-tryptophan:oxygen 2,3-oxidoreductase (decyclizing) | O2 + L-Tryptophan -> N-Formylkynurenine | cytosol | 1.13.11.11, 1.13.11.52 | UP17_RS19410 and UP17_RS06325 | -
N-Formyl-L-kynurenine amidohydrolase | H2O + N-Formylkynurenine <-> Formate + H+ + L-Kynurenine | cytosol | 3.5.1.9 | UP17_RS19415 | -

Genes: UP17_RS11060, UP17_RS19400, UP17_RS10475, UP17_RS19415, UP17_RS14180, UP17_RS19410, UP17_RS06325